One subsystem of 1898206.0 (lanl/friendlyNets), a genome-scale metabolic model of Spirochaetaceae bacterium: 9 reactions and 5 genes.
The model file names no subsystems; reactions are grouped by the subsystem or pathway that their identifiers have in BiGG, VMH, KEGG or MetaCyc, so a group may be only a fragment of its pathway.

reaction | equation | compartment | EC | gene rule | PMID
ATP:2-amino-4-hydroxy-6-hydroxymethyl-7,8-dihydropteridine 6'-pyrophosphotransferase | 6-hydroxymethyl dihydropterin + ATP -> AMP + H+ + 2-Amino-4-hydroxy-6-hydroxymethyl-7-8-dihydropteridinediphosphate | cytosol | 2.7.6.3 | UCF99307.1 | -
2-amino-4-hydroxy-6-hydroxymethyl-7,8-dihydropteridine-diphosphate:4-aminobenzoate 2-amino-4-hydroxydihydropteridine-6-methenyltransferase | ABEE + 2-Amino-4-hydroxy-6-hydroxymethyl-7-8-dihydropteridinediphosphate -> PPi + H+ + Dihydropteroate | cytosol | 2.5.1.15 | UCG00240.1 or UCF99307.1 | -
2-amino-4-hydroxy-6-hydroxymethyl-7,8-dihydropteridine:4-aminobenzoate 2-amino-4-hydroxydihydropteridine-6-methenyltransferase | ABEE + 6-hydroxymethyl dihydropterin <-> H2O + Dihydropteroate | cytosol | 2.5.1.15 | UCG00240.1 or UCF99307.1 | -
7,8-dihydropteroate:L-glutamate ligase (ADP-forming) | ATP + L-Glutamate + Dihydropteroate -> ADP + Phosphate + H+ + Dihydrofolate | cytosol | 6.3.2.12, 6.3.2.17 | UCF96768.1 and UCF96768.1 | -
GTP 8,9-hydrolase | H2O + GTP -> Formamidopyrimidine nucleoside triphosphate | cytosol | 3.5.4.16 | UCF99340.1 | -
formamidopyrimidine nucleoside triphosphate amidohydrolase | Formamidopyrimidine nucleoside triphosphate + H2O <-> 2,5-Diaminopyrimidine nucleoside triphosphate + Formate + H+ | cytosol | 3.5.4.16 | UCF99340.1 | -
2,5-Diaminopyrimidine nucleoside triphosphate mutase | 2,5-Diaminopyrimidine nucleoside triphosphate <-> 2,5-Diamino-6-(5'-triphosphoryl-3',4'-trihydroxy-2'-oxopentyl)- amino-4-oxopyrimidine | cytosol | 3.5.4.16 | UCF99340.1 | -
2-Amino-4-hydroxy-6-(erythro-1,2,3-trihydroxypropyl) dihydropteridine triphosphate hydrolase | 2,5-Diamino-6-(5'-triphosphoryl-3',4'-trihydroxy-2'-oxopentyl)- amino-4-oxopyrimidine -> 7,8-Dihydroneopterin 3'-triphosphate + H2O | cytosol | 3.5.4.16 | UCF97822.1 or UCF99340.1 | -
Tetrahydrofolate:L-glutamate gamma-ligase (ADP-forming) | ATP + L-Glutamate + Tetrahydrofolate -> THF-L-glutamate + ADP + Phosphate + H+ | cytosol | 6.3.2.17 | UCF96768.1 | -

Subsystem: Folate biosynthesis